Amaryllidacea alkaloids biosynthesis in Nostoc punctiforme
Subsystem of Nostoc-punctiforme (paromita98/RECONSTRUCTION-OF-GENOME-SCALE-METABOLIC-MODEL), a genome-scale metabolic model of Nostoc punctiforme. It holds 8 reactions and 1 gene.

1. L-tyrosine carboxy-lyase (tyramine-forming) (rxn00529_c0), EC 4.1.1.28, 4.1.1.25
   H+ + L-Tyrosine => CO2 + Tyramine  (cytosol)
   KEGG R00736; MetaNetX MNXR104990

2. 4-Coumarate:CoA ligase (AMP-forming) (rxn01182_c0), EC 6.2.1.12
   ATP + CoA + 4-Coumarate => PPi + H+ + AMP + 4-Coumaroyl-CoA  (cytosol)
   KEGG R01616; MetaNetX MNXR94998

3. Caffeate:CoA ligase (AMP-forming) (rxn01427_c0), EC 6.2.1.12
   ATP + CoA + Caffeate => PPi + H+ + AMP + Caffeoyl-CoA  (cytosol)
   KEGG R01943; MetaNetX MNXR96446

4. 3,4-Dihydroxy-L-phenylalanine carboxy-lyase (rxn01499_c0), EC 4.1.1.28, 4.1.1.25
   H+ + L-Dopa => CO2 + Dopamine  (cytosol)
   KEGG R02080; MetaNetX MNXR107302

5. Ferulate:CoA ligase (AMP-forming) (rxn01571_c0), EC 6.2.1.34
   ATP + CoA + Ferulate => PPi + H+ + AMP + Feruloyl-CoA  (cytosol)
   Genes: NC_010628_1_2510870_2509419
   KEGG R02194; MetaNetX MNXR99582

6. Sinapate:CoA ligase (AMP-forming) (rxn01590_c0), EC 6.2.1.12
   ATP + CoA + Sinapate => PPi + H+ + AMP + Sinapoyl-CoA  (cytosol)
   KEGG R02221; MetaNetX MNXR107386

7. trans-Cinnamate:CoA ligase (AMP-forming) (rxn01613_c0), EC 6.2.1.12
   ATP + CoA + (E)-Cinnamate => PPi + H+ + AMP + Cinnamoyl-CoA  (cytosol)
   KEGG R02255; MetaNetX MNXR107411

8. 4-coumarate:CoA ligase (AMP-forming) (rxn04437_c0), EC 6.2.1.12
   ATP + CoA + 5-Hydroxyferulate => PPi + AMP + 5-Hydroxyferuloyl-CoA  (cytosol)
   KEGG R06583; MetaNetX MNXR110369